Published model iNJ661m: Transport of unknown mechanism
Organism: Mycobacterium tuberculosis H37Rv
1 reaction and 2 genes.
The model file names no subsystems; reactions are grouped by the subsystem or pathway that their identifiers have in BiGG, VMH, KEGG or MetaCyc, so a group may be only a fragment of its pathway.

reaction | equation | compartment | EC | gene rule | PMID
PIt: Inorganic phosphate exchange diffusion | Phosphate [cytoplasm] <=> Phosphate [extracellular] | several | - | pitA [Rv0545c] and pitB [Rv2281] | -

Genes: pitA, pitB